Pseudomonas_E_yamanorum_MAG_02__testmultiplegenomes_RAST_fbamodel_SEED_model (TheMEMOLab/SalmonMicrobialGenomeAtlas_SMGA): genome-scale metabolic model of an organism or community that the file does not name
File Pseudomonas_E_yamanorum_MAG_02__testmultiplegenomes.RAST.fbamodel.sbml in the GitHub repository TheMEMOLab/SalmonMicrobialGenomeAtlas_SMGA.

The model has 1389 reactions, 1418 metabolites and 1204 genes. Metabolites by compartment: cytosol_0 1084, extracellular_0 334.
The model file names no subsystems; reactions are grouped by the subsystem or pathway that their identifiers have in BiGG, VMH, KEGG or MetaCyc, so a group may be only a fragment of its pathway.

Subsystems (reactions, genes):
- Reactions with no subsystem: 290, 244
- Transport: 201, 287
- Exchange and demand reactions: 169, 0
- Purine metabolism: 64, 62
- Pyrimidine metabolism: 37, 27
- Arginine and proline metabolism: 34, 66
- Fatty acid biosynthesis: 34, 16
- Porphyrin and chlorophyll metabolism: 28, 23
- Glycine, serine and threonine metabolism: 25, 58
- Glycolysis / Gluconeogenesis: 20, 42
- Alanine, aspartate and glutamate metabolism: 20, 61
- Lipopolysaccharide biosynthesis: 18, 13
- Pentose phosphate pathway: 17, 20
- Cysteine and methionine metabolism: 17, 35
- Valine, leucine and isoleucine degradation: 16, 25
- Fatty acid elongation: 14, 16
- Nicotinate and nicotinamide metabolism: 14, 21
- Ubiquinone and other terpenoid-quinone biosynthesis: 14, 22
- Benzoate degradation: 13, 23
- Histidine metabolism: 13, 23
- Fatty Acid Degradation: 12, 34
- Phenylalanine, tyrosine and tryptophan biosynthesis: 12, 15
- Pyruvate metabolism: 10, 17
- Folate biosynthesis: 10, 6
- Pantothenate and CoA biosynthesis: 10, 10
- Valine, leucine and isoleucine biosynthesis: 10, 10
- Terpenoid backbone biosynthesis: 10, 6
- Riboflavin metabolism: 9, 7
- Phenylalanine metabolism: 9, 42
- Fructose and mannose metabolism: 9, 11
- Thiamine metabolism: 9, 7
- Lysine biosynthesis: 9, 13
- Amino sugar and nucleotide sugar metabolism: 9, 7
- biotin biosynthesis I: 8, 6
- Citrate cycle (TCA cycle): 7, 11
- Glyoxylate and dicarboxylate metabolism: 7, 16
- Lysine degradation: 7, 7
- Streptomycin biosynthesis: 7, 11
- One carbon pool by folate: 7, 6
- Glycerophospholipid metabolism: 6, 7
- Vitamin B6 metabolism: 6, 6
- Pentose and glucuronate interconversions: 6, 9
- Galactose metabolism: 6, 8
- Tyrosine metabolism: 6, 7
- Tryptophan metabolism: 6, 7
- Ascorbate and aldarate metabolism: 6, 6
- Biotin metabolism: 6, 5
- Nitrogen metabolism: 5, 9
- Methane metabolism: 5, 4
- Propanoate metabolism: 5, 13
- Sulfur metabolism: 4, 12
- beta-Alanine metabolism: 4, 14
- superpathway of chorismate metabolism: 4, 2
- Peptidoglycan biosynthesis: 4, 2
- Glutathione metabolism: 4, 11
- Glycerolipid metabolism: 3, 16
- Starch and sucrose metabolism: 3, 3
- adenosylcobalamin biosynthesis II (aerobic): 3, 3
- D-Glutamine and D-glutamate metabolism: 3, 0
- glycerol-3-phosphate to cytochrome bo oxidase electron transfer: 2, 1
- Carbon fixation in photosynthetic organisms: 2, 4
- Taurine and hypotaurine metabolism: 2, 3
- Butanoate metabolism: 2, 6
- Lipid A-core biosynthesis (E. coli K-12): 2, 2
- Inositol phosphate metabolism: 2, 1
- Phosphonate and phosphinate metabolism: 2, 3
- catechol degradation to beta-ketoadipate: 2, 3
- Synthesis and degradation of ketone bodies: 2, 3
- long-chain fatty acid activation: 2, 4
- (aminomethyl)phosphonate degradation: 1, 1
- glycerol degradation I: 1, 1
- superoxide radicals degradation: 1, 2
- TCA cycle VII (acetate-producers): 1, 2
- ATP biosynthesis: 1, 5
- superpathway of methylglyoxal degradation: 1, 1
- aerobic respiration I (cytochrome c): 1, 7
- pentose phosphate pathway (oxidative branch) I: 1, 1
- methanogenesis from H2 and CO2: 1, 2
- Biosynthesis of siderophore group nonribosomal peptides: 1, 4
- Caprolactam degradation: 1, 1
- superpathway of (Kdo)2-lipid A biosynthesis: 1, 1
- 2-deoxy-D-glucose 6-phosphate degradation: 1, 1
- sporopollenin precursors biosynthesis: 1, 1
- Cyanoamino acid metabolism: 1, 3
- L-lysine biosynthesis I: 1, 1
- superpathway of phospholipid biosynthesis I (bacteria): 1, 2
- Aminobenzoate degradation: 1, 3
- choline-O-sulfate degradation: 1, 1
- Butirosin and neomycin biosynthesis: 1, 1
- Chloroalkane and chloroalkene degradation: 1, 1
- rubber biosynthesis: 1, 1
- glycerol degradation V: 1, 3
- formaldehyde oxidation II (glutathione-dependent): 1, 1
- heterolactic fermentation: 1, 1
- Geraniol degradation: 1, 1
- L-carnitine degradation II: 1, 1
- vancomycin resistance I: 1, 1
- Biosynthesis of unsaturated fatty acids: 1, 1
- Selenocompound metabolism: 1, 1
- D-Alanine metabolism: 1, 1
- Styrene degradation: 1, 3
- 9-decynoate biosynthesis: 1, 2
- superpathway of purine nucleotides de novo biosynthesis II: 1, 1
- thiamine diphosphate biosynthesis I (E. coli): 1, 1
- molybdenum cofactor biosynthesis: 1, 1
- L-lysine degradation VII: 1, 0
- cytidylyl molybdenum cofactor biosynthesis: 1, 1
- prenylated FMNH2 biosynthesis: 1, 1
- biotin biosynthesis II: 1, 1
- pyruvate fermentation to acetate and lactate I: 1, 5
- arsenic detoxification (yeast): 1, 1
- methylerythritol phosphate pathway I: 1, 1
- cyanophycin metabolism: 1, 1
- iron reduction and absorption: 1, 0

Biomass reaction GramNegativeBiomass auto biomass: 0.135407 GTP + 0.00280616 FMN + 0.184355 L-Proline + 0.00280616 UDP-N-acetylglucosamine + 0.427934 L-Alanine + 0.00280616 Co2+ + 0.0311453 Phosphatidylglycerol dioctadecanoyl + 0.00280616 10-Formyltetrahydrofolate + 0.00280616 Cu2+ + 0.00280616 5-Methyltetrahydrofolate + RNA transcription + 0.00280616 BIOT + 0.00280616 GSH + 0.00280616 FAD + 0.375389 L-Leucine + 0.241799 L-Isoleucine + 0.00280616 Fe2+ + 0.00280616 Siroheme + 0.219088 L-Glutamate + DNA replication + 0.120677 L-Tyrosine + 0.50987 Glycine + 0.00280616 NAD + 0.00280616 Riboflavin + 0.00280616 Putrescine + 0.0128473 TTP + 0.0191908 dGTP + 0.00280616 Sulfate + 0.00280616 Mg + 0.00280616 Calomide + 0.00280616 Ubiquinone-8 + 0.285438 L-Lysine + 0.00280616 Tetrahydrofolate + 0.0191908 dCTP + 0.00280616 ACP + Protein biosynthesis + 35.5403 H2O + 0.00280616 S-Adenosyl-L-methionine + 0.0250106 Bactoprenyl diphosphate + 0.00280616 K+ + 0.00280616 Spermidine + 0.200831 L-Aspartate + 0.0761465 L-Cysteine + 0.00280616 Heme + 0.0841036 CTP + 0.00280616 Cl- + 0.0908319 UTP + 0.0128473 dATP + 0.00280616 Pyridoxal phosphate + 0.0311453 phosphatidylethanolamine dioctadecanoyl + 0.211073 L-Threonine + 0.246697 L-Arginine + 0.0250106 Peptidoglycan polymer (n subunits) + 40.1102 ATP + 0.00280616 Mn2+ + 0.200831 L-Asparagine + 0.00280616 2-Demethylmenaquinone 8 + 0.00280616 Zn2+ + 0.0792636 L-Histidine + 0.219088 L-Glutamine + 0.0311453 Stearoylcardiolipin (B. subtilis) + 0.127801 L-Methionine + 0.154519 L-Phenylalanine + 0.00280616 Menaquinone 8 + 0.00280616 fe3 + 0.00280616 NADP + 0.00280616 TPP + 0.0472019 L-Tryptophan + 0.00280616 CoA + 0.0250106 core oligosaccharide lipid A + 0.179456 L-Serine + 0.00280616 Ca2+ + 0.352233 L-Valine => 0.0250106 Peptidoglycan polymer (n-1 subunits) + 39.9972 Phosphate + 40 ADP + Biomass + 0.00280616 Dimethylbenzimidazole + 40 H+ + 0.00280616 Cobinamide + 0.484594 PPi + 0.00280616 apo-ACP